One subsystem of Path2Models BMID000000140730, a genome-scale metabolic model of Staphylococcus aureus (strain ED98): 13 reactions and 10 genes.
The model assigns no subsystems; reactions are grouped by the KEGG pathway of their KEGG reaction, so a group may be only a fragment of its pathway. Arrows are two-way because the pipeline did not curate directions.

1. 4-(2-carboxyphenyl)-4-oxobutanoyl-CoA dehydratase (cyclizing), EC 4.1.3.36
   H2O + 1,4-dihydroxy-2-naphthoyl-CoA(4-) <-> H(+) + 4-(2'-carboxyphenyl)-4-oxobutyryl-CoA  (intracellular)
   Genes: SAAV_1009

2. O-Succinylbenzoate:CoA ligase (AMP-forming), EC 6.2.1.26
   diphosphate(3-) + AMP + 4-(2'-carboxyphenyl)-4-oxobutyryl-CoA <-> CoA + 2-succinatobenzoate + ATP  (intracellular)
   Genes: SAAV_1806

3. (1R,6R)-6-hydroxy-2-succinylcyclohexa-2,4-diene-1-carboxylate hydrolyase (2-succinylbenzoate-forming), EC 4.2.1.113
   2-succinatobenzoate + H2O <-> (1R,6R)-2-(3-carboxylatopropanoyl)-6-hydroxycyclohexa-2,4-diene-1-carboxylate  (intracellular)
   Genes: SAAV_1805

4. 2-succinyl-6-hydroxy-2,4-cyclohexadiene-1-carboxylate synthase, EC 4.2.99.20
   (1R,6R)-2-(3-carboxylatopropanoyl)-6-hydroxycyclohexa-2,4-diene-1-carboxylate + pyruvate <-> 2-succinyl-5-enolpyruvyl-6-hydroxy-3-cyclohexene-1-carboxylate  (intracellular)
   Genes: SAAV_1008

5. 2-succinyl-5-enolpyruvyl-6-hydroxy-3-cyclohexene-1-carboxylate synthase, EC 2.2.1.9
   H(+) + 2-oxoglutarate + isochorismate(2-) <-> CO(2) + 2-succinyl-5-enolpyruvyl-6-hydroxy-3-cyclohexene-1-carboxylate  (intracellular)
   Genes: SAAV_1007

6. all-trans-polyprenyl diphosphate:1,4-dihydroxy-2-naphthoate polyprenyltransferase, EC 2.5.1.74
   1,4-dihydroxy-2-naphthoate + all-trans-Octaprenyl diphosphate <-> diphosphate(3-) + CO(2) + 2-Demethylmenaquinone  (intracellular)
   Genes: SAAV_1005

7. S-adenosyl-L-methione:demethylmenaquinone methyltransferase, EC 2.1.1.163
   H(+) + S-adenosyl-L-homocysteine + Menaquinone <-> S-adenosyl-L-methionine + 2-Demethylmenaquinone  (intracellular)
   Genes: SAAV_1458

8. R06859, EC 2.1.1.163
   H(+) + Phylloquinone + S-adenosyl-L-homocysteine <-> S-adenosyl-L-methionine + demethylphylloquinone  (intracellular)
   Genes: SAAV_1458

9. R06858, EC 2.5.1.-
   1,4-dihydroxy-2-naphthoate + Phytyl diphosphate <-> diphosphate(3-) + CO(2) + demethylphylloquinone  (intracellular)
   Genes: SAAV_1005

10. R08774, EC 2.1.1.201
   S-adenosyl-L-homocysteine + 2-Polyprenyl-3-methyl-6-methoxy-1,4-benzoquinone <-> S-adenosyl-L-methionine + 2-Polyprenyl-6-methoxy-1,4-benzoquinone  (intracellular)
   Genes: SAAV_1458

11. methyltransferase, EC 2.1.1.163, 2.1.1.201
   H(+) + S-adenosyl-L-homocysteine + 2-Octaprenyl-3-methyl-6-methoxy-1,4-benzoquinone <-> S-adenosyl-L-methionine + 6-methoxy-2-octaprenyl-1,4-benzoquinone  (intracellular)
   Genes: SAAV_1458

12. chorismate hydroxymutase, EC 5.4.4.2, 5.4.99.6
   chorismate(2-) <-> isochorismate(2-)  (intracellular)
   Genes: SAAV_1006

13. L-tyrosine:2-oxoglutarate aminotransferase, EC 2.6.1.1, 2.6.1.5, 2.6.1.57, 2.6.1.9
   2-oxoglutarate + L-tyrosine zwitterion <-> 3-(4-hydroxyphenyl)pyruvate + L-glutamate  (intracellular)
   Genes: SAAV_0685 or SAAV_2750

Subsystem: Ubiquinone and other terpenoid-quinone biosynthesis